Stickland reaction in Clostridioides difficile 050 P50 2011
Subsystem of AGORA2 Clostridioides difficile 050 P50 2011, a genome-scale metabolic model of Clostridioides difficile 050 P50 2011, version 2.01. It holds 5 reactions.

- glycine betaine + 2 proton + Nicotinamide adenine dinucleotide - reduced + hydrogenphosphate -> Acetyl phosphate + Water + Nicotinamide adenine dinucleotide + trimethylamine in the cytosol. Betaine reductase (EC 1.21.4.4), no gene assigned.
- Glycine + 2 proton + Nicotinamide adenine dinucleotide - reduced + hydrogenphosphate -> Acetyl phosphate + Water + Nicotinamide adenine dinucleotide + Ammonium in the cytosol. Glycine reductase (EC 1.21.4.2), no gene assigned.
- 3-methyl-2-oxopentanoate + Water + Nicotinamide adenine dinucleotide -> 2-methylbutyrate + Carbon dioxide + proton + Nicotinamide adenine dinucleotide - reduced in the cytosol. L-isoleucine Stickland reaction, second step, no gene assigned.
- 4-methyl-2-oxopentanoate + Water + Nicotinamide adenine dinucleotide -> Carbon dioxide + proton + Isovalerate, 3-Methylbutanoate + Nicotinamide adenine dinucleotide - reduced in the cytosol. L-leucine Stickland reaction, second step, no gene assigned.
- 3-methyl-2-oxobutanoate + Water + Nicotinamide adenine dinucleotide -> Carbon dioxide + proton + Isobutyrate, 2-Methylpropanoate + Nicotinamide adenine dinucleotide - reduced in the cytosol. L-valine Stickland reaction, second step, no gene assigned.